Starch and sucrose metabolism in Saccharomyces cerevisiae S288C
Subsystem of Model Exported from COBRA Toolbox (hongzhonglu/yeast_GEM_multi_omics_analysis), a genome-scale metabolic model of Saccharomyces cerevisiae S288C. It holds 9 reactions and 22 genes.

reaction | equation | compartment | EC | gene rule | PMID
r_0005: 1,3-beta-glucan synthase | UDP-D-glucose -> (1->3)-beta-D-glucan + H+ + UDP | cytoplasm | - | (RHO1 [YPR165W] and FKS1 [YLR342W]) or (RHO1 [YPR165W] and GSC2 [YGR032W]) or (RHO1 [YPR165W] and FKS3 [YMR306W]) | -
r_0006: 1,6-beta-glucan synthase | UDP-D-glucose -> (1->6)-beta-D-glucan + H+ + UDP | cytoplasm | - | SKN1 [YGR143W] or KRE6 [YPR159W] | -
r_0193: alpha,alpha-trehalase | H2O + trehalose -> 2 D-glucose | cytoplasm | - | ATH1 [YPR026W] or NTH2 [YBR001C] | -
r_0195: alpha,alpha-trehalose-phosphate synthase (UDP-forming) | D-glucose 6-phosphate + UDP-D-glucose -> alpha,alpha-trehalose 6-phosphate + H+ + UDP | cytoplasm | - | (TPS1 [YBR126C] and TPS2 [YDR074W] and TSL1 [YML100W]) or (TPS1 [YBR126C] and TPS2 [YDR074W] and TPS3 [YMR261C]) | -
r_1051: trehalose-phosphatase | alpha,alpha-trehalose 6-phosphate + H2O -> phosphate + trehalose | cytoplasm | - | (TPS1 [YBR126C] and TPS2 [YDR074W] and TSL1 [YML100W]) or (TPS1 [YBR126C] and TPS2 [YDR074W] and TPS3 [YMR261C]) | -
r_0194: alpha,alpha-trehalase | H2O + trehalose -> 2 D-glucose | cytoplasm | - | NTH1 [YDR001C] | -
r_0370: exo-1,3-beta-glucan glucohydrase | (1->3)-beta-D-glucan + H2O -> D-glucose | cytoplasm | - | EXG2 [YDR261C] or BGL2 [YGR282C] or EXG1 [YLR300W] or DSE4 [YNR067C] or SPR1 [YOR190W] | -
r_0510: glycogen (starch) synthase | UDP-D-glucose -> glycogen + H+ + UDP | cytoplasm | - | (GSY1 [YFR015C] and GLG2 [YJL137C]) or (GSY1 [YFR015C] and GLG1 [YKR058W]) or (GLG2 [YJL137C] and GSY2 [YLR258W]) or (GLG1 [YKR058W] and GSY2 [YLR258W]) | -
r_4378: alpha-glucosidase | H2O + 6-O-alpha-D-glucopyranosyl-D-fructofuranose -> D-fructose + D-glucose | cytoplasm | - | - | -